iML1515_trimmed_glc (PhysiCelldFBA/dfba_sbml_models): Glutamate metabolism
Organism: Escherichia coli str. K-12 substr. MG1655
5 reactions and 8 genes.
The model file names no subsystems; reactions are grouped by the subsystem or pathway that their identifiers have in BiGG, VMH, KEGG or MetaCyc, so a group may be only a fragment of its pathway.

1. Glutaminase, EC 6.3.5.2, 4.3.3.6, 6.3.5.5, 1.4.7.1, 6.3.5.4, 3.5.1.2, 6.3.4.2, 1.4.1.13, 3.5.1.38
   L-Glutamine + H2O → L-Glutamate + Ammonium  (cytosol)
   Genes: glsA [b0485] or glsB [b1524]

2. Glutamate Decarboxylase, EC 4.1.1.15
   L-Glutamate + H+ → 4-Aminobutanoate + CO2  (cytosol)
   Genes: gadA [b3517] or gadB [b1493]

3. Glutamate dehydrogenase (NADP), EC 1.4.1.13, 1.4.1.3, 1.4.1.4
   L-Glutamate + H2O + Nicotinamide adenine dinucleotide phosphate ⇌ 2-Oxoglutarate + H+ + Nicotinamide adenine dinucleotide phosphate - reduced + Ammonium  (cytosol)
   Genes: gdhA [b1761] or (gltD [b3213] and gltB [b3212])

4. Glutamate synthase (NADPH), EC 1.4.1.13
   2-Oxoglutarate + L-Glutamine + H+ + Nicotinamide adenine dinucleotide phosphate - reduced → 2 L-Glutamate + Nicotinamide adenine dinucleotide phosphate  (cytosol)
   Genes: gltD [b3213] and gltB [b3212]

5. Glutamine synthetase, EC 6.3.1.2
   ATP + L-Glutamate + Ammonium → ADP + L-Glutamine + H+ + Phosphate  (cytosol)
   Genes: glnA [b3870]

Genes: glsA, glsB, gadA, gadB, gdhA, gltD, gltB, glnA